AGORA2 Escherichia coli KTE83: Miscellaneous
Organism: Escherichia coli KTE83
16 reactions and 29 genes.

1. ADP:alpha-D-aldose-1-phosphate adenylyltransferase
   ADP + beta-L-Aldose 1-phosphate <-> ADP-aldose + phosphate  (cytosol)
   Genes: WP_001090392.1

2. Amide hydrolase
   Amide + H2O <-> R total + Ammonium  (cytosol)
   Genes: WP_001309894.1 or A1W1_RS00055

3. cyclic 2,3-diphosphoglycerate synthase
   2,3-bisphosphonato-D-glycerate(5-) + ATP + H+ <-> ADP + Cyclic 2,3-bisphospho-D-glycerate + phosphate  (cytosol)
   Genes: WP_001219242.1 or A1W1_RS06660

4. D-Glyceraldehyde 3-phosphate phosphatase
   L-arginine + Glyceraldehyde 3-phosphate <-> H+ + L-N2-(2-Carboxyethyl)arginine + phosphate  (cytosol)
   Genes: WP_000357259.1 or A1W1_RS04015

5. Carboxylic Acid Dissociation, EC 4.2.1.1
   CO2 + H2O <-> H+ + Bicarbonate  (cytosol)
   Genes: WP_000658644.1 or A1W1_RS20135 or A1W1_RS21490 or WP_000651599.1

6. Peptidylproline Cis-Trans-Isomerase, EC 5.2.1.8
   Peptidylproline-(Omega=0) <-> Peptidylproline-(Omega=180)  (cytosol)
   Genes: WP_000861334.1

7. Aminoacyl-tRNA Aminoacylhydrolase, EC 3.1.1.29
   N-Substituted-Aminoacyl-tRNA + H2O -> N-Substituted-Amino-Acid + tRNA  (cytosol)
   Genes: A1W1_RS00740

8. S-Adenosyl-L-Methionine:2- (3-Carboxy-3-Aminopropyl)-L-Histidine Methyltransferase, EC 2.1.1.98
   Peptide-2-[3-Carboxy-3-(Methylammonio)Propyl]-L-Histidine + S-Adenosyl-L-homocysteine + H+ <-> Peptide-2-(3-Carboxy-3-Aminopropyl)-L-Histidine + S-Adenosyl-L-methionine  (cytosol)
   Genes: WP_000068693.1

9. alcohol:NAD+ oxidoreductase
   2-Hydroxymethylnaphthalene + NAD+ <-> 2-Naphthaldehyde + H+ + NADH  (cytosol)
   Genes: WP_001362455.1 or A1W1_RS13530 or WP_001058802.1 or A1W1_RS20190 or WP_000645191.1 or A1W1_RS14835 or A1W1_RS01925 or A1W1_RS22940

10. alcohol:NAD+ oxidoreductase
   1-Hydroxymethylnaphthalene + NAD+ <-> 1-Naphthaldehyde + H+ + NADH  (cytosol)
   Genes: WP_001058802.1 or A1W1_RS20190 or WP_000645191.1 or WP_001362455.1 or A1W1_RS13530 or A1W1_RS22940 or A1W1_RS01925 or A1W1_RS14835

11. Orthophosphoric-monoester phosphohydrolase (alkaline optimum)
   H2O + Phosphate monoester <-> H+ + alcohol + phosphate  (cytosol)
   Genes: WP_000114248.1

12. NAD+:peptide-diphthamide N-(ADP-D-ribosyl)transferase
   NAD+ + Peptide diphthamide <-> H+ + Nicotinamide + Peptide N-(ADP-D-ribosyl)diphthamide  (cytosol)
   Genes: A1W1_RS22210 or WP_000477811.1

13. primary_alcohol:NAD+ oxidoreductase
   Primary alcohol + NAD+ <-> Aldehyde + H+ + NADH  (cytosol)
   Genes: A1W1_RS01925 or A1W1_RS22940 or A1W1_RS14835 or WP_001058802.1 or A1W1_RS20190 or WP_000645191.1 or WP_001362455.1 or A1W1_RS13530

14. [Acetyl-CoA carboxylase] phosphate phosphohydrolase
   [Acetyl-CoA carboxylase] phosphate + H2O <-> [Acetyl-CoA carboxylase] + H+ + phosphate  (cytosol)
   Genes: WP_000482892.1

15. Peroxidase (Multiple Substrates), EC 1.11.1.21, 1.11.1.6, 1.11.1.7
   Hydrogen peroxide + methanol -> formaldehyde + 2 H2O  (cytosol)
   Genes: (A1W1_RS00125 or A1W1_RS12125) or (WP_001199143.1 or A1W1_RS00125)

16. Secondary_alcohol:NAD+ oxidoreductase
   Secondary alcohol + NAD+ <-> H+ + Ketone + NADH  (cytosol)
   Genes: A1W1_RS22940 or A1W1_RS01925 or A1W1_RS14835 or WP_000645191.1 or A1W1_RS20190 or WP_001058802.1 or A1W1_RS13530 or WP_001362455.1

Genes: WP_001090392.1, WP_001309894.1, A1W1_RS00055, WP_001219242.1, A1W1_RS06660, WP_000357259.1, A1W1_RS04015, WP_000658644.1, A1W1_RS20135, A1W1_RS21490, WP_000651599.1, WP_000861334.1, A1W1_RS00740, WP_000068693.1, WP_001362455.1, A1W1_RS13530, WP_001058802.1, A1W1_RS20190, WP_000645191.1, A1W1_RS14835, A1W1_RS01925, A1W1_RS22940, WP_000114248.1, A1W1_RS22210, WP_000477811.1, WP_000482892.1, A1W1_RS00125, A1W1_RS12125, WP_001199143.1